Results_151012_glucose_0.25_iMM904_NADcorrected_1127_FTHFLm_YPD_g_m_n_c (tlawrence3/Tasmanian-Devil): Transport, Peroxisomal
Organism: Saccharomyces cerevisiae S288C
12 reactions.
The model file names no subsystems; reactions are grouped by the subsystem or pathway that their identifiers have in BiGG, VMH, KEGG or MetaCyc, so a group may be only a fragment of its pathway.

1. Acetylcarnitine transport out of peroxisome
   O_Acetylcarnitine [peroxisome] → O_Acetylcarnitine [cytosol]

2. AKG transporter  peroxisome
   2_Oxoglutarate [cytosol] ⇌ 2_Oxoglutarate [peroxisome]

3. Aspartate glutamate peroxisomal shuttle
   L_Aspartate [cytosol] + L_Glutamate [peroxisome] ⇌ L_Aspartate [peroxisome] + L_Glutamate [cytosol]

4. Carnitine acetylcarnitine carrier  peroxisomal
   O_Acetylcarnitine [peroxisome] + L_Carnitine [cytosol] → O_Acetylcarnitine [cytosol] + L_Carnitine [peroxisome]

5. Carnitine transport into peroxsiome
   L_Carnitine [cytosol] → L_Carnitine [peroxisome]

6. Cystathione peroxisomal transport
   L_Cystathionine [cytosol] ⇌ L_Cystathionine [peroxisome]

7. Glyoxylate transport  peroxisomal
   Glyoxylate [cytosol] ⇌ Glyoxylate [peroxisome]

8. Homocysteine peroxisomal transport via proton symport
   L_Homocysteine [cytosol] ⇌ L_Homocysteine [peroxisome]

9. Oxidized thioredoxin peroxisomal transport via diffusion
   Oxidized_thioredoxin [cytosol] ⇌ Oxidized_thioredoxin [peroxisome]

10. Reduced thioredoxin peroxisomal transport via diffusion
   Reduced_thioredoxin [cytosol] ⇌ Reduced_thioredoxin [peroxisome]

11. Citratemalate antiport into peroxisome
   Citrate [peroxisome] + L_Malate [cytosol] ⇌ Citrate [cytosol] + L_Malate [peroxisome]

12. Malateoxaloacetate shuttle
   L_Malate [peroxisome] + Oxaloacetate [cytosol] ⇌ L_Malate [cytosol] + Oxaloacetate [peroxisome]